Purine catabolism in Enterococcus dispar ATCC 51266
Subsystem of AGORA 1.03 Enterococcus dispar ATCC 51266, a genome-scale metabolic model of Enterococcus dispar ATCC 51266. It holds 9 reactions and 8 genes.

1. 5aizc decarboxylase
   5-amino-1-(5-phospho-D-ribosyl)imidazole-4-carboxylate + proton → 5-amino-1-(5-phospho-D-ribosyl)imidazole + carbon dioxide  (cytosol)
   Genes: (g.29867.CDS.944 and g.29867.CDS.210) or g.29867.CDS.944 or g.29867.CDS.210

2. 5-Nucleotidase (IMP), EC 3.1.3.5, 3.1.3.99
   Water + IMP → Inosine + hydrogenphosphate  (cytosol)

3. Purine-Nucleoside Phosphorylase (Inosine), EC 2.4.2.1, 2.4.2.15
   Inosine + hydrogenphosphate ⇌ Hypoxanthine + alpha-D-Ribose 1-phosphate  (cytosol)
   Genes: g.29867.CDS.1168 or g.29867.CDS.1709

4. Purine-Nucleoside Phosphorylase (Deoxyinosine), EC 2.4.2.1, 2.4.2.4
   Deoxyinosine + hydrogenphosphate ⇌ 2-Deoxy-D-ribose 1-phosphate + Hypoxanthine  (cytosol)
   Genes: g.29867.CDS.1709 or g.29867.CDS.1168

5. Purine-Nucleoside Phosphorylase (Deoxyadenosine), EC 2.4.2.1
   2-deoxyadenosine + hydrogenphosphate ⇌ 2-Deoxy-D-ribose 1-phosphate + Adenine  (cytosol)
   Genes: g.29867.CDS.1709 or g.29867.CDS.1168

6. Purine-Nucleoside Phosphorylase (Deoxyguanosine), EC 2.4.2.1, 2.4.2.4
   Deoxyguanosine + hydrogenphosphate ⇌ 2-Deoxy-D-ribose 1-phosphate + Guanine  (cytosol)
   Genes: g.29867.CDS.1709 or g.29867.CDS.1168

7. Purine-Nucleoside Phosphorylase (Guanosine), EC 2.4.2.1, 2.4.2.15
   Guanosine + hydrogenphosphate ⇌ Guanine + alpha-D-Ribose 1-phosphate  (cytosol)
   Genes: g.29867.CDS.1709 or g.29867.CDS.1168

8. Ureidoglycine aminohydrolase
   Water + Ureidoglycine ⇌ Ammonium + (-)-Ureidoglycolate  (cytosol)
   Genes: g.29867.CDS.2585 or g.29867.CDS.2375

9. xanthine phosphoribosyltransferase, EC 2.4.2.22, 2.4.2.8
   5-Phospho-alpha-D-ribose 1-diphosphate + Xanthine → Diphosphate + Xanthosine 5-phosphate  (cytosol)
   Genes: g.29867.CDS.1315 or g.29867.CDS.839

Genes: g.29867.CDS.944, g.29867.CDS.210, g.29867.CDS.1709, g.29867.CDS.1168, g.29867.CDS.2585, g.29867.CDS.2375, g.29867.CDS.1315, g.29867.CDS.839